Biosynthesis of nucleotide sugars - Rheinheimera sp. D18
KEGG pathway rhh01250
Organism: Rheinheimera sp. D18 (Prokaryotes > Bacteria > other Gammaproteobacteria > Rheinheimera)
Projected from a reference pathway through KEGG orthologs, so not all of it need apply to this organism.
Class: Pathway map

UDP-MurNAc biosynthesis, Fru-6P => UDP-MurNAc (module M00995, complete in this genome):
1. D-Fructose 6-phosphate => D-Glucosamine 6-phosphate. L-Glutamine + D-Fructose 6-phosphate <=> L-Glutamate + D-Glucosamine 6-phosphate (R00768, EC 2.6.1.16). Catalysed by glutamine---fructose-6-phosphate transaminase (isomerizing): E0Z06_12965, glmS (E0Z06_15355).
2. D-Glucosamine 6-phosphate => alpha-D-Glucosamine 1-phosphate. alpha-D-Glucosamine 1-phosphate <=> D-Glucosamine 6-phosphate (R02060, EC 5.4.2.10). Catalysed by phosphoglucosamine mutase: E0Z06_03230.
3. alpha-D-Glucosamine 1-phosphate => N-Acetyl-alpha-D-glucosamine 1-phosphate. Acetyl-CoA + alpha-D-Glucosamine 1-phosphate <=> CoA + N-Acetyl-alpha-D-glucosamine 1-phosphate (R05332, EC 2.3.1.157). Catalysed by bifunctional UDP-N-acetylglucosamine pyrophosphorylase / glucosamine-1-phosphate N-acetyltransferase: glmU (E0Z06_15400).
4. N-Acetyl-alpha-D-glucosamine 1-phosphate => UDP-N-acetyl-alpha-D-glucosamine. UTP + N-Acetyl-alpha-D-glucosamine 1-phosphate <=> Diphosphate + UDP-N-acetyl-alpha-D-glucosamine (R00416, EC 2.7.7.23). Catalysed by bifunctional UDP-N-acetylglucosamine pyrophosphorylase / glucosamine-1-phosphate N-acetyltransferase: glmU.
5. UDP-N-acetyl-alpha-D-glucosamine => UDP-N-acetyl-3-(1-carboxyvinyl)-D-glucosamine. Phosphoenolpyruvate + UDP-N-acetyl-alpha-D-glucosamine <=> UDP-N-acetyl-3-(1-carboxyvinyl)-D-glucosamine + Orthophosphate (R00660, EC 2.5.1.7). Catalysed by UDP-N-acetylglucosamine 1-carboxyvinyltransferase: murA (E0Z06_01520).
6. UDP-N-acetyl-3-(1-carboxyvinyl)-D-glucosamine => UDP-N-acetylmuramate. UDP-N-acetylmuramate + NAD+ <=> UDP-N-acetyl-3-(1-carboxyvinyl)-D-glucosamine + NADH + H+ (R03191, EC 1.3.1.98). Catalysed by UDP-N-acetylmuramate dehydrogenase: E0Z06_14235. Alternatively: UDP-N-acetylmuramate + NADP+ <=> UDP-N-acetyl-3-(1-carboxyvinyl)-D-glucosamine + NADPH + H+ (R03192, EC 1.3.1.98). Catalysed by UDP-N-acetylmuramate dehydrogenase: E0Z06_14235.

CMP-KDO biosynthesis, ribulose-5P => CMP-KDO (module M00063, complete in this genome):
1. D-Ribulose 5-phosphate => D-Arabinose 5-phosphate. D-Arabinose 5-phosphate <=> D-Ribulose 5-phosphate (R01530, EC 5.3.1.13). Catalysed by arabinose-5-phosphate isomerase: E0Z06_01480.
2. D-Arabinose 5-phosphate => 3-Deoxy-D-manno-octulosonate 8-phosphate. 3-Deoxy-D-manno-octulosonate 8-phosphate + Orthophosphate <=> Phosphoenolpyruvate + D-Arabinose 5-phosphate + H2O (R03254, EC 2.5.1.55). Catalysed by 2-dehydro-3-deoxyphosphooctonate aldolase (KDO 8-P synthase): kdsA (E0Z06_11020).
3. 3-Deoxy-D-manno-octulosonate 8-phosphate => 3-Deoxy-D-manno-octulosonate. 3-Deoxy-D-manno-octulosonate 8-phosphate + H2O <=> 3-Deoxy-D-manno-octulosonate + Orthophosphate (R03350, EC 3.1.3.45). Catalysed by 3-deoxy-D-manno-octulosonate 8-phosphate phosphatase (KDO 8-P phosphatase): kdsC (E0Z06_01475).
4. 3-Deoxy-D-manno-octulosonate => CMP-3-deoxy-D-manno-octulosonate. CTP + 3-Deoxy-D-manno-octulosonate <=> Diphosphate + CMP-3-deoxy-D-manno-octulosonate (R03351, EC 2.7.7.38). Catalysed by 3-deoxy-manno-octulosonate cytidylyltransferase (CMP-KDO synthetase): E0Z06_08380.

dTDP-L-Rha biosynthesis, Glc-1P => dTDP-L-Rha (module M00793, complete in this genome):
1. D-Glucose 1-phosphate => dTDP-glucose. dTTP + D-Glucose 1-phosphate <=> Diphosphate + dTDP-glucose (R02328, EC 2.7.7.24). Catalysed by glucose-1-phosphate thymidylyltransferase: rfbA (E0Z06_09945).
2. dTDP-glucose => dTDP-4-oxo-6-deoxy-D-glucose. dTDP-glucose <=> dTDP-4-oxo-6-deoxy-D-glucose + H2O (R06513, EC 4.2.1.46). Catalysed by dTDP-glucose 4,6-dehydratase: rfbB (E0Z06_09950).
3. dTDP-4-oxo-6-deoxy-D-glucose <=> dTDP-4-dehydro-beta-L-rhamnose (R06514, EC 5.1.3.13). Catalysed by dTDP-4-dehydrorhamnose 3,5-epimerase: rfbC (E0Z06_09870), rfbC (E0Z06_09940), rfbC (E0Z06_10325).
4. dTDP-4-dehydro-beta-L-rhamnose => dTDP-L-rhamnose. dTDP-L-rhamnose + NADP+ <=> dTDP-4-dehydro-beta-L-rhamnose + NADPH + H+ (R02777, EC 1.1.1.133). Catalysed by dTDP-4-dehydrorhamnose reductase: E0Z06_09875, rfbD (E0Z06_09935).

UDP-GalNAcA biosynthesis, UDP-GlcNAc => UDP-GalNAcA (module M01036, complete in this genome):
1. UDP-N-acetyl-alpha-D-glucosamine => UDP-N-acetyl-2-amino-2-deoxy-D-glucuronate. UDP-N-acetyl-alpha-D-glucosamine + 2 NAD+ + H2O <=> UDP-N-acetyl-2-amino-2-deoxy-D-glucuronate + 2 NADH + 2 H+ (R00421, EC 1.1.1.136). Catalysed by UDP-N-acetyl-D-glucosamine/UDP-N-acetyl-D-galactosamine dehydrogenase: tviB (E0Z06_09965).
2. UDP-N-acetyl-2-amino-2-deoxy-D-glucuronate <=> UDP-N-acetyl-D-galactosaminuronic acid (R08706, EC 5.1.3.45). Catalysed by UDP-N-acetylglucosamine/UDP-N-acetyl-alpha-D-glucosaminouronate 4-epimerase: tviC (E0Z06_09970).
3. From the substrate of step 1: UDP-N-acetyl-alpha-D-glucosamine <=> UDP-N-acetyl-D-galactosamine (R00418, EC 5.1.3.7). Catalysed by UDP-N-acetylglucosamine/UDP-N-acetyl-alpha-D-glucosaminouronate 4-epimerase: tviC.
4. UDP-N-acetyl-D-galactosamine => UDP-N-acetyl-D-galactosaminuronic acid. UDP-N-acetyl-D-galactosamine + 2 NAD+ + H2O <=> UDP-N-acetyl-D-galactosaminuronic acid + 2 NADH + 2 H+ (R06894, EC 1.1.1.-). Catalysed by UDP-N-acetyl-D-glucosamine/UDP-N-acetyl-D-galactosamine dehydrogenase: tviB.

UDP-Glc biosynthesis, Glc => UDP-Glc (module M00549, complete in this genome):
1. alpha-D-Glucose => alpha-D-Glucose 6-phosphate. ATP + alpha-D-Glucose <=> ADP + alpha-D-Glucose 6-phosphate (R01786, EC 2.7.1.2). Catalysed by glucokinase: glk (E0Z06_07360).
2. alpha-D-Glucose 6-phosphate => D-Glucose 1-phosphate. D-Glucose 1-phosphate <=> alpha-D-Glucose 6-phosphate (R00959, EC 5.4.2.2). Catalysed by phosphoglucomutase: E0Z06_07210.
3. D-Glucose 1-phosphate => UDP-glucose. UTP + D-Glucose 1-phosphate <=> Diphosphate + UDP-glucose (R00289, EC 2.7.7.9). Catalysed by UTP--glucose-1-phosphate uridylyltransferase: galU (E0Z06_09835).

UDP-QuiNAc biosynthesis, UDP-GlcNAc => UDP-QuiNAc (module M01009, complete in this genome):
1. UDP-N-acetyl-alpha-D-glucosamine => UDP-2-acetamido-4-dehydro-2,6-dideoxyglucose. UDP-N-acetyl-alpha-D-glucosamine <=> UDP-2-acetamido-4-dehydro-2,6-dideoxyglucose + H2O (R10266, EC 4.2.1.135). Catalysed by UDP-N-acetylglucosamine 4,6-dehydratase: E0Z06_09830.
2. UDP-2-acetamido-4-dehydro-2,6-dideoxyglucose => UDP-2-acetamido-2,6-dideoxy-alpha-D-glucose. UDP-2-acetamido-4-dehydro-2,6-dideoxyglucose + NADPH + H+ <=> UDP-2-acetamido-2,6-dideoxy-alpha-D-glucose + NADP+ (R12556, EC 1.1.1.426). Catalysed by UDP-N-acetyl-alpha-D-quinovosamine dehydrogenase: E0Z06_09895. Alternatively: UDP-2-acetamido-4-dehydro-2,6-dideoxyglucose + NADH + H+ <=> UDP-2-acetamido-2,6-dideoxy-alpha-D-glucose + NAD+ (R12760, EC 1.1.1.426). Catalysed by UDP-N-acetyl-alpha-D-quinovosamine dehydrogenase: E0Z06_09895.

UDP-ManNAcA biosynthesis, UDP-GlcNAc => UDP-ManNAcA (module M01014, complete in this genome):
1. UDP-N-acetyl-alpha-D-glucosamine <=> UDP-N-acetyl-D-mannosamine (R00420, EC 5.1.3.14). Catalysed by UDP-N-acetylglucosamine 2-epimerase (non-hydrolysing): E0Z06_09975.
2. UDP-N-acetyl-D-mannosamine => UDP-N-acetyl-D-mannosaminouronate. UDP-N-acetyl-D-mannosamine + 2 NAD+ + H2O <=> UDP-N-acetyl-D-mannosaminouronate + 2 NADH + 2 H+ (R03317, EC 1.1.1.336). Catalysed by UDP-N-acetyl-D-mannosaminuronic acid dehydrogenase: E0Z06_09840.

UDP-Galf biosynthesis, UDP-Glc => UDP-Galf (module M01004, complete in this genome):
1. UDP-glucose <=> UDP-alpha-D-galactose (R00291, EC 5.1.3.2). Catalysed by UDP-glucose 4-epimerase: galE (E0Z06_04845).
2. UDP-alpha-D-galactose <=> UDP-alpha-D-galactofuranose (R00505, EC 5.4.99.9). Catalysed by UDP-galactopyranose mutase: glf (E0Z06_10360).

ADP-LDmanHep biosynthesis, sedoheptulose-7P => ADP-LDmanHep (module M00064, partly present):
1. Sedoheptulose 7-phosphate <=> D-glycero-beta-D-manno-Heptose 7-phosphate (R05645, EC 5.3.1.28). Catalysed by D-sedoheptulose 7-phosphate isomerase: E0Z06_02365.
2. D-glycero-beta-D-manno-Heptose 7-phosphate => D-glycero-beta-D-manno-Heptose 1,7-bisphosphate. ATP + D-glycero-beta-D-manno-Heptose 7-phosphate <=> ADP + D-glycero-beta-D-manno-Heptose 1,7-bisphosphate (R05646, EC 2.7.1.167). Catalysed by D-beta-D-heptose 7-phosphate kinase / D-beta-D-heptose 1-phosphate adenosyltransferase: hldE (E0Z06_02360).
3. D-glycero-beta-D-manno-Heptose 1,7-bisphosphate => D-glycero-beta-D-manno-Heptose 1-phosphate. D-glycero-beta-D-manno-Heptose 1,7-bisphosphate + H2O <=> D-glycero-beta-D-manno-Heptose 1-phosphate + Orthophosphate (R05647, EC 3.1.3.82). Catalysed by D-glycero-D-manno-heptose 1,7-bisphosphate phosphatase: gmhB (E0Z06_02350).
4. D-glycero-beta-D-manno-Heptose 1-phosphate => ADP-D-glycero-beta-D-manno-heptose. ATP + D-glycero-beta-D-manno-Heptose 1-phosphate <=> Diphosphate + ADP-D-glycero-beta-D-manno-heptose (R05644, EC 2.7.7.70). Catalysed by D-beta-D-heptose 7-phosphate kinase / D-beta-D-heptose 1-phosphate adenosyltransferase: hldE.
5. ADP-D-glycero-beta-D-manno-heptose => ADP-L-glycero-beta-D-manno-heptose. Reaction R05176. No gene is listed for this step.

CMP-Pse5Ac7Ac biosynthesis, UDP-GlcNAc => CMP-Pse5Ac7Ac (module M01007, partly present):
1. UDP-N-acetyl-alpha-D-glucosamine => UDP-2-acetamido-2,6-dideoxy-beta-L-arabino-hexos-4-ulose. UDP-N-acetyl-alpha-D-glucosamine <=> UDP-2-acetamido-2,6-dideoxy-beta-L-arabino-hexos-4-ulose + H2O (R09697, EC 4.2.1.115). Catalysed by UDP-N-acetylglucosamine 4,6-dehydratase: pseB (E0Z06_10230).
2. UDP-2-acetamido-2,6-dideoxy-beta-L-arabino-hexos-4-ulose => UDP-4-amino-4,6-dideoxy-N-acetyl-beta-L-altrosamine. Reaction R09825. No gene is listed for this step.
3. UDP-4-amino-4,6-dideoxy-N-acetyl-beta-L-altrosamine => UDP-2,4-bis(acetamido)-2,4,6-trideoxy-beta-L-altropyranose. UDP-4-amino-4,6-dideoxy-N-acetyl-beta-L-altrosamine + Acetyl-CoA <=> UDP-2,4-bis(acetamido)-2,4,6-trideoxy-beta-L-altropyranose + CoA (R09842, EC 2.3.1.202). Catalysed by UDP-4-amino-4,6-dideoxy-N-acetyl-beta-L-altrosamine N-acetyltransferase: pseH (E0Z06_10265).
4. UDP-2,4-bis(acetamido)-2,4,6-trideoxy-beta-L-altropyranose => 2,4-Bis(acetamido)-2,4,6-trideoxy-beta-L-altropyranose. UDP-2,4-bis(acetamido)-2,4,6-trideoxy-beta-L-altropyranose + H2O <=> 2,4-Bis(acetamido)-2,4,6-trideoxy-beta-L-altropyranose + UDP (R09834, EC 3.6.1.57). Catalysed by UDP-2,4-diacetamido-2,4,6-trideoxy-beta-L-altropyranose hydrolase: pseG (E0Z06_10255).
5. 2,4-Bis(acetamido)-2,4,6-trideoxy-beta-L-altropyranose => Pseudaminic acid. Reaction R09841. No gene is listed for this step.
6. Pseudaminic acid => CMP-pseudaminic acid. Pseudaminic acid + CTP <=> CMP-pseudaminic acid + Diphosphate (R09843, EC 2.7.7.81). Catalysed by pseudaminic acid cytidylyltransferase: pseF (E0Z06_10250).

GDP-DDmanHep biosynthesis, sedoheptulose-7P => GDP-DDmanHep (module M01028, partly present):
1. Sedoheptulose 7-phosphate <=> D-glycero-alpha-D-manno-Heptose 7-phosphate (R09769, EC 5.3.1.28). Catalysed by D-sedoheptulose 7-phosphate isomerase: E0Z06_02365.
2. D-glycero-alpha-D-manno-Heptose 7-phosphate => D-glycero-alpha-D-manno-Heptose 1,7-bisphosphate. Reaction R09770. No gene is listed for this step.
3. D-glycero-alpha-D-manno-Heptose 1,7-bisphosphate => D-glycero-alpha-D-manno-Heptose 1-phosphate. D-glycero-alpha-D-manno-Heptose 1,7-bisphosphate + H2O <=> D-glycero-alpha-D-manno-Heptose 1-phosphate + Orthophosphate (R09771, EC 3.1.3.83). Catalysed by D-glycero-D-manno-heptose 1,7-bisphosphate phosphatase: gmhB.
4. D-glycero-alpha-D-manno-Heptose 1-phosphate => GDP-D-glycero-alpha-D-manno-heptose. Reaction R09772. No gene is listed for this step.

CDP-Abe biosynthesis, Glc-1P => CDP-Abe (module M01030, partly present):
1. D-Glucose 1-phosphate => CDP-glucose. CTP + D-Glucose 1-phosphate <=> Diphosphate + CDP-glucose (R00956, EC 2.7.7.33). Catalysed by glucose-1-phosphate cytidylyltransferase: rfbF (E0Z06_10335).
2. CDP-glucose => CDP-4-dehydro-6-deoxy-D-glucose. CDP-glucose <=> CDP-4-dehydro-6-deoxy-D-glucose + H2O (R02426, EC 4.2.1.45). Catalysed by CDP-glucose 4,6-dehydratase: rfbG (E0Z06_10330).
3. CDP-4-dehydro-6-deoxy-D-glucose => CDP-4-dehydro-3,6-dideoxy-D-glucose. Reaction R03391 or R03392. No gene is listed for this step.
4. CDP-4-dehydro-3,6-dideoxy-D-glucose => CDP-abequose. Reaction R08711. No gene is listed for this step.

Further reactions:
- D-Mannose 1-phosphate => GDP-mannose. GTP + D-Mannose 1-phosphate <=> Diphosphate + GDP-mannose (R00885, EC 2.7.7.13). Catalysed by mannose-1-phosphate guanylyltransferase: E0Z06_09865.
- GDP-4-dehydro-6-deoxy-D-mannose => GDP-4-amino-4,6-dideoxy-alpha-D-mannose. GDP-4-amino-4,6-dideoxy-alpha-D-mannose + 2-Oxoglutarate <=> GDP-4-dehydro-6-deoxy-D-mannose + L-Glutamate (R10460, EC 2.6.1.102). Catalysed by perosamine synthetase: E0Z06_10315.
- 1,6-Anhydro-N-acetyl-beta-muramate => N-Acetylmuramic acid 6-phosphate. ATP + 1,6-Anhydro-N-acetyl-beta-muramate + H2O <=> ADP + N-Acetylmuramic acid 6-phosphate (R12755, EC 2.7.1.170). Catalysed by anhydro-N-acetylmuramic acid kinase: E0Z06_02825.
- UDP-glucose => UDP-glucuronate. UDP-glucose + H2O + 2 NAD+ <=> UDP-glucuronate + 2 NADH + 2 H+ (R00286, EC 1.1.1.22). Catalysed by UDPglucose 6-dehydrogenase: E0Z06_09860.
- alpha-D-Glucose 6-phosphate <=> D-Fructose 6-phosphate (R13199, EC 5.3.1.9). Catalysed by glucose-6-phosphate isomerase: E0Z06_03900.
- UDP-L-arabinose <=> UDP-L-arabinofuranose (R09009, EC 5.4.99.9). Catalysed by UDP-galactopyranose mutase: glf.

Modules complete in this genome:
- CMP-KDO biosynthesis, ribulose-5P => CMP-KDO (M00063)
- UDP-Glc biosynthesis, Glc => UDP-Glc (M00549)
- dTDP-L-Rha biosynthesis, Glc-1P => dTDP-L-Rha (M00793)
- UDP-GlcNAc biosynthesis, prokaryotes, Fru-6P => UDP-GlcNAc (M00909)
- UDP-MurNAc biosynthesis, Fru-6P => UDP-MurNAc (M00995)
- UDP-GalNAcA biosynthesis, UDP-GlcNAc => UDP-GalNAcA (M01036)
- UDP-QuiNAc biosynthesis, UDP-GlcNAc => UDP-QuiNAc (M01009)
- UDP-ManNAcA biosynthesis, UDP-GlcNAc => UDP-ManNAcA (M01014)
- UDP-Galf biosynthesis, UDP-Glc => UDP-Galf (M01004)
